One subsystem of Generated by homology with MetaCyc database (JunGeng/Microbiota-D3), a genome-scale metabolic model of Bilophila wadsworthia ATCC 49260: 4 reactions and 5 genes.

reaction | equation | compartment | EC | gene rule | PMID
2,3-bisphosphoglycerate-independent phosphoglycerate mutase;2,3-bisphosphoglycerate-dependent phosphoglycerate mutase;cofactor-independent phosphoglycerate mutase | 2-phospho-D-glycerate ⇌ 3-phospho-D-glycerate | system | 5.4.2.12 | WP_029436956.1 | -
enolase;phosphoglycerate enolase;phosphopyruvate hydratase | 2-phospho-D-glycerate ⇌ phosphoenolpyruvate + H2O | system | 4.2.1.11 | eno [WP_005025332.1] | -
pyruvate kinase | ADP + phosphoenolpyruvate + H+ → ATP + pyruvate | system | 2.7.1.40 | WP_029436310.1 | -
pyruvate dehydrogenase | coenzyme A + NAD+ + pyruvate → acetyl-CoA + CO2 + NADH | system | - | WP_029434337.1 or WP_029434338.1 | -

Genes: WP_029436956.1, eno, WP_029434337.1, WP_029434338.1, WP_029436310.1

Subsystem: photosynthetic 3-hydroxybutanoate biosynthesis (engineered)